Exchange/demand reactions in Homo sapiens
Subsystem of blankName (saracardoso/Metabolic_Models), a genome-scale metabolic model of Homo sapiens. It holds 1497 reactions.

1. Transport of Myo-Inositol 1-Phosphate, Proton Symport (MAR10389)
   H+ [extracellular] + inositol-1-phosphate [extracellular] → H+ [cytosol] + inositol-1-phosphate [cytosol]
   Evidence: PMID 8145081 Closed in the default model.

Boundary reactions, extracellular, both ways: benzo[a]pyrene; naphthalene; aflatoxin B1; trichloroethene; bromobenzene; 7,12-dimethylbenz[a]anthracene; 4-(n-nitrosomethylamino)-1-(3-pyridyl)-1-butanone; 1-nitronaphthalene; 1,1-dichloroethylene; 1,2-dibromoethane; TAG-extraction; propanoate; butyrate; valeric acid; hexanoic acid; octanoic acid; nonanoic acid; decanoic acid; glucose; linoleate; linolenate; phytanic acid; histidine; isoleucine; leucine; lysine; methionine; phenylalanine; threonine; tryptophan; valine; H2O; O2; HDL; chylomicron remnant; VLDL remnant; LDL remnant; CO2; alanine; asparagine; glutamine; tyrosine; cysteine; arginine; glycine; proline; serine; aspartate; glutamate; Pi; NH3; sulfate; urate; Fe2+; HCO3-; H+; choline; ethanolamine; glycerol; acetate; ornithine; sulfite; methylimidazoleacetic acid; 4-aminobutyrate; dopamine; noradrenaline; 5-hydroxy-L-tryptophan; adrenaline; Fe3+; D-aspartate; D-alanine; ethanol; 5-formyl-THF; lactose; H2S; 1-methylnicotinamide; thiamin-PPP; biotin; keratan sulfate I; keratan sulfate I, degradation product 1; keratan sulfate II (core 2-linked); keratan sulfate II (core 4-linked); chondroitin sulfate A (GalNAc4S-GlcA) proteoglycan; chondroitin sulfate B - dermatan sulfate (IdoA2S-GalNAc4S) proteoglycan; chondroitin sulfate C (GalNAc6S-GlcA) proteoglycan; chondroitin sulfate D (GlcNAc6S-GlcA2S) proteoglycan; chondroitin sulfate E (GalNAc4,6diS-GlcA) proteoglycan; hyaluronate; de-Fuc form of PA6; PA6; sialyl-Tn antigen; disialyl-T antigen; estradiol-17beta 3-glucuronide; sarcosine; acetoacetate; pyruvate; (R)-3-hydroxybutanoate; L-lactate; D-lactate; mannose; xylitol; fructose; galactose; ADP-ribose; nicotinate; riboflavin; pyridoxine; pantothenate; folate; retinol; iodide; nitrite; chloride; alpha-tocopherol; alpha-tocotrienol; gamma-tocopherol; ITP; dITP; ascorbate; thiamin; hydrogen-cyanide; homoserine; leukotriene F4; oxalate; chitin-component; lipoic acid; glucosamine; 2-acetyl-1-alkyl-sn-glycero-3-phosphocholine; 1-organyl-2-lyso-sn-glycero-3-phosphocholine; citrulline; D-xylose; glycophosphatidylinositol-(GPI)-anchored-protein-precursor; 10-formyl-THF; 10-formyl-THF-glu(7); 13-cis-retinoyl-glucuronide; 24R,25-dihyoxyvitamin D2; 25-hydroxyvitamin D2; calcidiol; 2-hydroxybutyrate; 2-methylcitrate; 3,4-dihydroxyphenylethyleneglycol; L-dopa; cGMP; L-3-amino-isobutanoate; D-3-amino-isobutanoate; 4-hydroxy-debrisoquine; 4-hydroxyphenylacetate; isocaproic-aldehyde; 4-pyridoxate; 5-alpha-dihydrotestosterone.

Boundary reactions, extracellular, both ways: 5alpha-dihydrotestosterone-glucuronide; 5-hydroxy-omeprazole; 5-methyl-THF; heptaglutamyl-folate(DHF); heptaglutamyl-folate(THF); L-arabitol; acetaldehyde; acetone; sialyl(1,3)-sialyl(2,6)-galactosylgloboside; sialyl(2,3)-sialyl(2,6)-galactosylgloboside; 3,8-LD1; disialylgalactosylgloboside; adenine; adenosine; ADP; ADP-ribose-2-phosphate; etiocholan-3alpha-ol-17-one 3-glucuronide; AKG; beta-alanine; aldosterone; AMP; androsterone; androsterone-glucuronide; antipyrine; 20alpha-hydroxy-4-pregnen-3-one; aquacob(III)alamin; L-arabinose; bilirubin; cAMP; beta-carotene; (-)-trans-carveol; cys-gly; cholate; glycocholate; taurocholate; glycochenodeoxycholate; taurochenodeoxycholate; cholesterol; citrate; CMP; CO; creatine; cytosine; L-carnitine; cortisol; corticosterone; cytidine; deoxycytidine; debrisoquin; deoxyguanosine; dehydroascorbic acid; dehydroepiandrosterone sulfate; dihydrofolate; edaravone; 2,6-dimethylheptanoyl-carnitine; dopamine-3-O-sulfate; deoxyuridine; aflatoxin B1-exo-8,9-epoxide; estradiol-17beta; 16-glucuronide-estriol; estrone 3-sulfate; formate; fucfucfucgalacglc13galacglcgal14acglcgalgluside heparan sulfate; 6-deoxy-L-galactose; globoside; GD1beta; GDP; betaine; glycerate; GMP; GP1calpha; GQ1b; GQ1balpha; guanosine; GT1a; GSSG; GSH; GTP; H2O2; hypoxanthine; IMP; inositol; inosine; cystine; leukotriene B4; leukotriene C4; LTD4; leukotriene E4; limonene; maltose; methanol; L-metanephrine; methylglyoxal; NAD+; NADP+; nicotinamide; NO; norepinephrine sulfate; O2-; 9-O-acetylated-GD3; 9-O-acetylated-GT3; omeprazole; (1R,2S)-naphthalene 1,2-oxide; phenylacetylglutamine; progesterone; prostaglandin D2; prostaglandin E1; prostaglandin E2; prostaglandin F2alpha; pyridoxamine; pyridoxal; ribitol; retinoate; retinoyl-glucuronide; ribose; (S)-3-sulfolactate; sphingosylphosphorylcholine; sphinganine-1-phosphate; sphingosine-1-phosphate; serotonin; succinate; sucrose; D-tagatose; taurine; thiocyanate; THF; thymine; thymidine; thyroxine; triiodothyronine; testosterone; testosterone glucuronide; thiosulfate; thromboxane A2; UDP; UMP; uracil; urea; uridine; UTP; vitamin D2; vitamin D3; galactosylglycerol; XTP; estriol; etiocholanolone; D-ornithine; D-arginine; ADP-glucose; ADP-mannose.

Boundary reactions, extracellular, both ways: creatinine; glucose-1,6-bisphosphate; L-iduronic acid; D-glucitol; G00022; G00032; orotate; pyridoxal-phosphate; xanthurenate; homovanillate; G00079; V3(NeuAc)2-Gb5Cer; n5m2masn; coproporphyrin I; coproporphyrin III; gpi_sig; dgpi_prot heparan sulfate; dem2emgacpail_prot heparan sulfate; 3-deoxy-D-glycero-D-galacto-2-nonulosonic acid; mem2emgacpail_prot heparan sulfate; spermine; glycogen; adrenic acid; eicosanoate; arachidonate; ATP; DPA; DHA; 1,2-diacylglycerol-LD-TAG pool; dihomo-gamma-linolenate; omega-3-arachidonic acid; elaidate; (S)-Glycerate; palmitate; palmitolate; cerotic acid; histamine; margaric acid; lignocerate; gamma-linolenate; 2-lysolecithin pool; 1-acylglycerol-3P pool; nervonic acid; stearate; oleate; PC-LD pool; PE-LD pool; PG-CL pool; Phytanate; PS-LD pool; pentadecylic acid; retinyl-ester; stearidonic acid; TAG-VLDL pool; (6Z,9Z,12Z,15Z,18Z,21Z)-THA; (9Z,12Z,15Z,18Z,21Z)-TPA; (6Z,9Z,12Z,15Z,18Z)-TPA; (9Z,12Z,15Z,18Z)-TTA; EPA; myristic acid; cis-vaccenic acid; cholesterol-ester pool; cholest-5-ene-3beta,7alpha,25-triol; cholest-5-ene-3beta,7alpha,27-triol; 4-aminobutanal; CTP; dGMP; dGTP; glycerone; DHAP; FAD; formaldehyde; glucose-1-phosphate; 3-ketolactose; uroporphyrinogen I; coproporphyrinogen I; GM2; PRPP; UDP-glucose; CDP; apoA1; MAM00186s; Chenodeoxycholate; taurolithocholate; glycolithocholate; tauroursodeoxycholate; glycoursodeoxycholate; sulfochenodeoxycholate; lithocholate; ursodeoxycholate; sulfoglycolithocholate; sulfotaurolithocholate; reverse triiodthyronine; prostaglandin A1; prostaglandin A2; prostaglandin B2; prostaglandin E3; prostaglandin F1alpha; Cyanosulfurous Acid Anion; Cyanate; 2,3-cyclic-UMP; 3-UMP; kinetensin; kinetensin 1-3; kinetensin 4-8; hypochlorite; nitryl-chloride; gamma-CEHC-glucuronide; gamma-carboxyethyl-hydroxychroman; ceramide pool; alloxan; hepoxilin A3; 3-Hydroxy Butyryl Carnitine; 3-Hydroxydodecanoylcarnitine; 3-Hydroxydecanoylcarnitine; 3-Hydroxyhexadecenoylcarnitine; 3-Hydroxyhexadecanoylcarnitine; 3-Hydroxy-Isovaleryl Carnitine; 3-Hydroxyoctadecadienoylcarnitine; 3-Hydroxyoctadecanoyl Carnitine; 3-Hydroxy-Tetradecanoyl Carnitine; 3-Hydroxy Tetradecenoyl-7-Carnitine; 3-Hydroxy Trans7,10-Hexadecadienoyl Carnitine; 3-Hydroxy Trans5,8Tetradecadienoyl Carnitine; Decanoyl Carnitine; Sebacoyl Carnitine; Dodecanedioyl Carnitine; Hexadecanedioic Acid Mono-L-Carnitine Ester; O-butanoylcarnitine; Tiglyl Carnitine; Glutaryl Carnitine; Hexanoyl Carnitine; Adipoyl Carnitine; L-octanoylcarnitine; Suberyl Carnitine; cis-erucic acid; behenic acid; Docosanedioicacid; Isovaleryl Carnitine; trans-4-hydroxy-L-proline; carnosine; 3alpha,12alpha-dihydroxy-5beta-cholanate; Glycylsarcosine; Leucylleucine; taurodeoxycholate; FMN; ubiquinone; ubiquinol; 4-hydroxyphenylpyruvate; 3-methyl-2-oxobutyrate.

Boundary reactions, extracellular, both ways: 2-oxo-3-methylvalerate; 4-methyl-2-oxopentanoate; 5-methylthioadenosine; 5-oxoproline; SAH; anthranilate; 2-phospho-D-glycerate; 5-hydroxyindoleacetate; phosphocholine; L-cystathionine; dimethylglycine; ethanolamine-phosphate; sn-glycerol-3-PC; glyceraldehyde; guanidinoacetate; homocysteine; isocitrate; 4-hydroxy-2-quinolinecarboxylic acid; L-2-aminoadipate; kynurenine; PEP; quinolinate; xanthosine-5-phosphate; xanthosine; 3-phospho-D-glycerate; 3-hydroxyanthranilate; UDP-glucuronate; 3-hydroxy-L-kynurenine; sn-glycerol-3-phosphate; argininosuccinate; O-acetylcarnitine; O-propanoylcarnitine; octadecenoylcarnitine(5); stearoylcarnitine; L-palmitoylcarnitine; palmitoleoyl-carnitine; 8,9-EET; 12(S)-HPETE; 15(S)-HPETE; 15-Keto-Prostaglandin F2A; 4-hydroxyphenyllactate; 3-hydroxyisobutyrate; hydracrylate; 3-(3-Hydroxy-Phenyl)Propionate Hydroxy Derivative Glucuronide; 3-Methylhistidine; 4-acetamidobutanoate; gamma-butyrobetaine; 5,6-Dihydrouracil; 5(S)-HPETE; provitamin D3; Acetyl-Glycine; N-acetylornithine; Adipic Acid; SAM; (S)-2-aminobutanoate; 13(S)-HPODE; 5(S)-HETE; prostaglandin J2; lipoxin A4; lipoxin B4; anandamide; 5,6-EET; 11,12-EET; 14,15-EET; 9(10)-EpOME; 12(13)-EpOME; 6-oxo-prostaglandin F1alpha; beta-hydroxy-beta-methylbutyrate; 3-O-methyldopa; 6-trans-LTB4; 15(S)-HETrE; 15-deoxy-PGD2; androsterone sulfate; 15(S)-HEPE; leukotriene B5; 14,15-DiHETE; cortisone; Dodecanedioic Acid; methylmalonate; Hexadecanediocacid; homogentisate; Homocitrulline; hexanoyl-CoA; linoleic-carnitine; L-pipecolate; (R)-mevalonate; L-hydroxylysine; Sebacicacid; Suberic Acid; N6,N6,N6-trimethyl-L-lysine; tetradecenoylcarnitine(5); thromboxane B2; urocanate; 10-HETE; 3-(3-Hydroxy-Phenyl)Propionate; 3-methoxytyramine; 5-aminolevulinate; D-Arabitol; allantoin; cis-gondoic acid; lauric acid; glycolate; phenylacetate; 3-phosphoserine; hippurate; benzoate; normetanephrine; 16alpha-hydroxyestrone; retinal; maltotetraose; L-Prolinylglycine; dihydrobiopterin; tetrahydrobiopterin; Aspartyl-Methionyl-Aspartate; Lysyl-Glutamyl-Glutamate; SM pool; L-Homocystine; F1alpha; N-acetylgalactosamine; N-acetylneuraminate; creatine-phosphate; azelaic acid; glycogenin G4G4; 3alpha,7alpha-dihydroxy-5beta-cholestanate; 3alpha,7alpha,12alpha-trihydroxy-5beta-cholestanate; 7alpha-hydroxycholest-4-en-3-one; 7-Ketolithocholate; 2-oxobutyrate; D-gluconic acid; fumarate; Glycylleucine; Glycylproline; malate; PPi; indoleacetate; NH4+; galactitol; glucuronate; putrescine; spermidine; xanthine; 4-hydroxybenzoate; 3,4-dihydroxyphenylacetate; phenylpyruvate; tyramine; 2-hydroxyphenylacetate; lanosterol; vanillylmandelate; glyoxalate; isovalerylglycine.

Boundary reactions, extracellular, both ways: Succinylacetone; 2-Hydroxy-Isovalerate; 2-Methyl-3-Hydroxy-Valerate; 3-Hydroxy-3-Methyl-Glutarate; 3-Methyl-Glutaconate; 3-Hydroxy-Glutarate; 3-Hydroxy-Adipate; 3-Hydroxy-Sebacic Acid; 3-Hydoxy-Suberic Acid; 4-Hydroxy-Butyrate; 7Z,10Z-Hexadecadienoic Acid; (Z,Z,Z)-7,10,13-Hexadecatrienoic Acid; Trans-Delta-2-Heptadecanoic Acid; 5,8,11,14,17-Eicosapentenoic Acid; N-acetyl-L-cysteine; 4-coumarate; 15(R)-HEPE; ecgonine-methyl ester; 12-hydroxy-arachidonate; 18-hydroxy-arachidonate; squalene; 5-guanidino-2-oxopentanoate; 4-androstene-3,17-dione; dehydroepiandrosterone; 16alpha-hydroxydehydroepiandrosterone; 5alpha-androstane-3,17-dione; 5alpha-androstane-3alpha,17beta-diol; estrone; 2-hydroxyestrone; 2-hydroxyestradiol-17beta; 2-methoxyestrone; 2-methoxyestradiol-17beta; 21-hydroxyallopregnanolone; 11-deoxycortisol; 11-deoxycorticosterone; pregnenolone; allopregnanolone; 17alpha-hydroxyprogesterone; 17alpha-hydroxypregnenolone; 5alpha-pregnane-3,20-dione; pregnenolone sulfate; 17alpha-hydroxypregnenolone sulfate; 24-hydroxycholesterol; 26-hydroxycholesterol; 25-hydroxycholesterol; desmosterol; cholesterol-sulfate; 3-iodo-L-tyrosine; 3,5-diiodo-L-tyrosine; 13-cis-retinoate; 9-cis-retinoate; 2,5-dihydroxybenzoate; 3,4-dihydroxymandelate; formyl-N-acetyl-5-methoxykynurenamine; peroxynitrite; (18R)-HEPE; 5(S)-HEPE; 5,15-DiHETE; 11-dehydro-thromboxane B2; 4-hydroxy-2-nonenal; homocysteine-thiolactone; gamma-glutamyl-cysteine; N8-acetylspermidine; 5-methoxytryptophol; melatonin; 6-hydroxymelatonin; picolinic acid; salsolinol; uroporphyrin I; N-methylhistamine; porphobilinogen; 1,3-diaminopropane; methylamine; propane-1,2-diol; S-adenosylmethioninamine; L-xylulose; D-xylulose; malonic-dialdehyde; sphingosine; hexadecenoylcarnitine(9); imidazole-4-acetate; 5-hydroxytryptophol; 5,10-methylene-THF; protoporphyrin; aminoacetone; quinonoid dihydrobiopterin; sphinganine; selenomethionine; N1-acetylspermidine; calcitriol; pristanic acid; 12,13-hydroxyoctadec-9(z)-enoate; 9,10-hydroxyoctadec-12(Z)-enoate; fructose-1,6-bisphosphate; cocaine; 5-amino-2-oxopentanoic acid; apoC1; Dopamine 4-O-Sulphate; Dopamine-4-O-Glucuronide; Dopamine-3-O-Glucuronide; 5-S-glutathionyl-dopamine; GD3; glucosylceramide pool; GM3; CMP-N-acetylneuraminate; 3,4-Dihydroxyphenylethanol; PI pool; 12(S)-HHT; 5-S-glutathionyl-L-dopa; GA1; Ganglioside Gm1; NADH; Ursodeoxycholic acid 3-sulfate; 3'-S-hydroxy-pravastatin; 3'-S-hydroxy-pravastatin-tetranor; 6'-beta-hydroxy-lovastatin lactone form; 6'-exomethylene-lovastatin-acid form; 6'-exomethylene-lovastatin lactone form; allopurinol; desacyl dehydro-pravastatin; ibuprofen-R; 3'-hydroxy-iso-delta-4',5'-hydroxy acid form of lovastatin; lovastatin lactone form; oxypurinol; pravastatin; taurine conjugate of S-ibuprofen; 2-arachidonoylglycerol; TAG-chylomicron pool; (10Z)-heptadecenoic acid; (11Z,14Z)-eicosadienoic acid; (11Z,14Z,17Z)-eicosatrienoic acid; (13Z)-eicosenoic acid; (13Z,16Z)-docosadienoic acid; 10,13,16,19-docosatetraenoic acid; 10,13,16-docosatriynoic acid; 12,15,18,21-tetracosatetraenoic acid; 13,16,19-docosatrienoic acid; 9-eicosenoic acid; cis-cetoleic acid; henicosanoic acid; mead acid; nonadecylic acid; physeteric acid; tricosanoic acid; tridecylic acid; ximenic acid; bile-PC pool; retinyl palmitate; biomass; chenodiol.

Boundary reactions, extracellular, both ways: LacCer pool; steroids; xenobiotics; arachidonate derivatives; 1,2-diacylglycerol-LD-PC pool.

Boundary reactions, extracellular, closed by default: chylomicron; SMCFA-blood-pool; heptylic acid; undecylic acid; NEFA blood pool in; VLDL; LDL; HDL remnant; NEFA blood pool out; phospholipids extracellular pool; PNP; thiamin-P; heme; dihydroneopterin; biocytin; heparan sulfate proteoglycan; hyaluronan biosynthesis, precursor 1; n2m2nmasn; LPL; gamma-tocotrienol; selenate; 10-formyl-THF-glu(5); 10-formyl-THF-glu(6); fatty acid pool; (24R)-24,25-dihydroxycalciol; 4-nitrocatechol; 4-hydroxy-tolbutamide; 4-nitrophenyl-sulfate; 5alpha-dihydrotestosterone-sulfate; pentaglutamyl-folate(DHF); pentaglutamyl-folate(THF); hexaglutamyl-folate(DHF); 6beta-hydroxytestosterone; hexaglutamyl-folate(THF); type III A glycolipid; type IIIAb; N-acetylglucosamine; acetylcholine; VI3NeuAc-nLc6Cer; 1-alkyl-2-lysoglycerol-3-phosphocholine; alpha-pinene-oxide; (+)-alpha-pinene; bilirubin-bisglucuronoside; bilirubin-monoglucuronoside; coumarin; deoxyadenosine; digalactosylceramidesulfate; deoxyinosine; deoxyribose; ebastine; hydroxylated-ebastine; estrone-glucuronide; III3Fuc-nLc6Cer; glycolipid; fucacgalfucgalacglcgalgluside heparan sulfate; IV3NeuAc,III3Fuc-nLc4Cer; IV3Neu5Ac,III4Fuc-Lc4Cer; fucfuc132galacglcgal14acglcgalgluside heparan sulfate; fucfucfucgalacglcgal14acglcgalgluside heparan sulfate; lacto-N-fucopentaosyl-III-ceramide; fucgalfucgalacglcgalgluside heparan sulfate; fucosyl-galactosylgloboside; gal-glcnac-gal-globoside; galfuc12gal14acglcgalgluside heparan sulfate; galfucgalacglcgal14acglcgalgluside heparan sulfate; galgalfucfucgalacglcgalacglcgal14acglcgalgluside heparan sulfate; galgalgalthcrm heparan sulfate; (5-L-glutamyl)-L-amino acid; GD1c; GP1c; guanine; 4-hydroxy-17beta-estradiol; umbelliferone; 6-hydroxypaclitaxel; IDP; leukotriene A4; maltotriose; 3-mercaptolactate-cysteine-disulfide; nifedipine; hydroxy-nifedipine; hydroxide; [protein]-L-lysine; perillyl alcohol; starch structure 1; starch structure 2; paclitaxel; tolbutamide; trehalose; 3,5,3-triiodothyronine-4-sulfate; testosterone sulfate; tyramine-O-sulfate; 12-hydroxydodecanoic acid; 14-hydroxytetradecanoic acid; 16-hydroxyhexadecanoic acid; 19-hydroxytestosterone; maltodecaose; phenylacetylglycine; itaconate; D-ribulose; hyodeoxycholate; glycodeoxycholate; 4-nitrophenyl-phosphate; 5-L-gamma-glutamyl; agmatine; G00086; N-acetyl-D-mannosamine; spermine dialdehyde; G00040; G00082; G00083; glcnac-alpha-1,4-core 2; eumelanin; core 5; core 7; core 8; 4-hydroxyretinoic acid; m3gacpail_prot heparan sulfate; dolichol; albumin; Fatty Acid 9-Cis-Retinol; ceramide-1P pool; (4Z,7Z,10Z,13Z,16Z)-DPA; Ley Glycolipid; Leb Glycolipid; glycogenin G4G7; Glycogen, Structure 4 (Glycogenin-1,6-{2[1,4-Glc], [1,4-Glc]}); Glycogen, Structure 5 (Glycogenin-2[1,4-Glc]); (6Z,9Z)-octadecadienoic acid; cholest-5-ene-3beta,7alpha,24(S)-triol; 6-[(1S,2R)-1,2-dihydroxy-3-triphosphooxypropyl]-7,8-dihydropterin; dTMP; dTTP; isomaltose; 3-keto-beta-D-galactose; lactose-6-phosphate; gamma-glutamyl-beta-cyanoalanine; gamma-glutamyl-3-aminopropiononitrile; GM1; prostaglandin H2; prostaglandin I2; dTDP; L-3-cyanoalanine; antichymotrypsin; antitrypsin; fibrinogen; haptoglobin; plasminogen; prothrombin; chitobiose; prostaglandin B1.

Boundary reactions, extracellular, closed by default: prostaglandin C1; prostaglandin C2; prostaglandin G2; malonyl-CoA; eicosanoyl-CoA; CoA; 3-oxodocosanoyl-CoA; spermine monoaldehyde; spermidine monoaldehyde 2; spermidine dialdehyde; hypothiocyanite; spermidine monoaldehyde 1; maltopentaose; beta-casomorphin; beta-casomorphin (1-6); neocasomorphin; neocasomorphin (1-5); apelin-13; apelin-(1-12); maltoheptaose; maltononaose; kinetensin 1-7; kinetensin 1-8; neuromedin N; neuromedin N(1-4); N-acetyl-seryl-aspartyl-lysyl-proline; N-acetyl-seryl-aspartate; lysyl-proline; UDP-galactose; D-galactosyl-N-acylsphingosine; alpha-CEHC-glucuronide; 3-carboxy-alpha-chromanol; Malonyl Carnitine; Succinyl Carnitine; Lauroyl Carnitine; Tetradecadienoyl Carnitine; D-alanyl-D-alanine; Beta-Glucans; Beta Glucan-Glycocholate Complex; Beta Glucan-Taurocholic Acid Complex; Beta Glucan-Taurodeoxycholic Acid Complex; Glycyl-Glycine; Gums; Guar Gum-Deoxyxholic Acid Complex; Guar Gum-Glycocholate Complex; Guar Gum-Taurocholic Acid Complex; Leucyl-Glycine; Pectin; Pectin-Deoxycholic Acid Complex; Pectin-Glycocholate Complex; Pectin-Taurocholic Acid Complex; Psyllium; Psillium-Glycocholic Acid Complex; Psyllium-Taurocholic Acid Complex; Psyllium-Taurodeoxycholic Acid Complex; S-Sulfo-L-Cysteine; cysteamine; dephospho-CoA; hypotaurine; phosphopantetheine; pantetheine; AICAR; N-carbamoyl-L-aspartate; 3-ureidopropionate; dCMP; nicotinate ribonucleotide; orotidine-5-phosphate; (6Z,9Z)-octadecadienoylcarnitine; 3-Methyl-Thio-Propionate; 21-hydroxypregnenolone; 2-oxoadipate; 3-ureidoisobutyrate; dihydrothymine; Acetyl-L-Lysine; Acetyl-Threonine; 2-Hydroxyadipic Acid; 19-Hydroxyandrost-4-Ene-3,17-Dione; biliverdin; N-acetylmethionine; N-acetyl-L-alanine; N-acetyl-L-asparagine; 5,12,20-TriHETE; (9E)-octadecenoylcarnitine; N-formimino-L-glutamate; homocarnosine; 20-COOH-LTB4; 20-OH-LTB4; inositol-1-phosphate; N-acetyl-L-aspartate; N-(omega)-hydroxyarginine; saccharopine; Cia-5,8, Tetradecadienoic Acid; threonate; 1-Vaccenoyl-Cholesterol, Cholesterol-Ester (18:1, Delta 11); 1-Linoleoyl-Cholesterol, Cholesterol-Ester (18:2, Delta 9, 12); 1-Gamma-Linolenoyl-Cholesterol, Cholesterol-Ester (18:3, Delta 6, 9, 12); Cholesteryl Arachidonate, Cholesterol-Ester (20:4, Delta 5,8,11,14); 1-Timnodnoyl-Cholesterol, Cholesterol-Ester (20:5, Delta 5,8,11,14,17); Cholesteryl Docosahexanoate, Cholesterol-Ester (22:6, Delta 4,7,10,13,16,19); Acetyl Isoleucine (Chemspider Id: 9964364); N-Acetylleucine; Acetylhomoserine; Phenylacetylglycine_phacgly; N-acetyl-L-glutamate; Glycerol 2-Phosphate; L-cysteate; OAA; Phenyllactate; (9E)-tetradecenoic acid; P-Cresol; P-Cresol Sulfate; Alanyl-Arginyl-Cysteine; Alanyl-Arginyl-Glycine; Alanyl-Asparaginyl-Leucine; Alanyl-Glycyl-Lysine; Alanyl-Histidyl-Alanine; Alanyl-Lysine-Threonine; Arginyl-Alanyl-Alanine; Arginyl-Alanine-Phenylalanine; Arginyl-Alanyl-Threonine; Arginyl-Arginine; Arginyl-Arginyl-Lysine; Arginyl-Arginyl-Metheonine; Arginyl-Cystinyl-Glycine; Arginyl-Cystinyl-Serine; Arginyl-Glutamyl-Glutamate; Arginyl-Glutamyl-Proline; Arginyl-Glycyl-Glycine; Arginyl-Histidyl-Threonine; Arginyl-Leucyl-Phenylalanine; Arginyl-Lysyl-Aspartate; Arginyl-Phenylalanine-Arginine; Arginyl-Prolyl-Methionine; Arginyl-Prolyl-Threonine; Arginyl-Seryl-Serine; Argtyrval; Arginyl-Valyl-Cysteine; Arginyl-Valyl-Tryptophan; Asparaginyl-Asparaginyl-Arginine; Asparaginyl-Cysteinyl-Cysteine; Asparaginyl-Methionyl-Proline; Asparaginyl-Phenylalanyl-Aspartate; Asparaginyl-Phenylalanyl-Cysteine; Asparaginyl-Tyrosyl-Glycine; Asparaginyl-Tyrosyl-Phenylalanine; Asparaginyl-Tyrosyl-Threonine; Asparaginyl-Alanyl-Arginine; Aspartyl-Asparaginyl-Glutamate; Aspartyl-Glutamate; Aspartyl-Glutamyl-Proline.

Boundary reactions, extracellular, closed by default: Aspartyl-Glutamyl-Tryptophan; Aspartyl-Histidyl-Cysteine; Aspartyl-Histidyl-Proline; Aspartyl-Lysyl-Glutamate; Aspartyl-Lysyl-Histidine; Aspartyl-Prolyl-Lysine; Aspartyl-Valyl-Asparagine; Cystyl-Asparaginyl-Methionine; Cystyl-Aspartyl-Phenylalanine; Cystyl-Cysteine; Cystyl-Glutaminyl-Methionine; Cystyl-Glutamyl-Histidine; Cystyl-Glutamyl-Tryptophan; Cystyl-Leucyl-Threonine; Cystyl-Seryl-Methionine; Cystyl-Tyrosyl-Asparagine; Glutaminyl-Asparaginyl-Glutamine; Glutaminyl-Histidyl-Histidine; Glutaminyl-Histidyl-Lysine; Glutaminyl-Lysyl-Lysine; Glutaminyl-Lysyl-Tryptophan; Glutaminyl-Prolyl-Glutamate; Glutaminyl-Tryptophanyl-Glutamate; Glutaminyl-Tyrosyl-Leucine; Glutaminyl-Arginyl-Leucine; Glutaminyl-Asparaginyl-Leucine; Glutamyl-Glutamate; Glutamyl-Isoleucyl-Lysine; Glutamyl-Leucine; Glutamyl-Methionine; Glutamyl-Methioninyl-Histidine; Glutamyl-Threonine; Glutamyl-Threonyl-Lysine; Glutamyl-Tryptophanyl-Alanine; Glycyl-Histidyl-Asparagine; Glycyl-Histidyl-Lysine; Glycyl-Lysyl-Cysteine; Glycyl-Lysyl-Phenylalanine; Glycyl-Tyrosyl-Lysine; Glycyl-Valyl-Histidine; Histidyl-Arginyl-Cysteine; Histidyl-Arginyl-Serine; Histidyl-Aspartate; Histidyl-Cystyl-Cysteine; Histidyl-Glutaminyl-Alanine; Histidyl-Glutamate; Histidyl-Glutamyl-Glutamine; Histidyl-Lysyl-Lysine; Histidyl-Histidyl-Lysine; Histidyl-Lysyl-Alanine; Histidyl-Lysyl-Glutamate; Histidyl-Lysyl-Isoleucine; Histidyl-Lysyl-Threonine; Histidyl-Lysyl-Valine; Histidyl-Methionine; Histidyl-Methionyl-Glutamine; Histidyl-Phenylalanyl-Arginine; Histidyl-Prolyl-Lysine; Histidyl-Tryptophanyl-Histidine; Isoleucyl-Arginyl-Isoleucine; Isoleucyl-Asparaginyl-Histidine; Isolecyl-Aspartate; Isolecyl-Glutaminyl-Glutamate; Isolecyl-Glycyl-Arginine; Isolecyl-Prolyl-Lysine; Isolecyl-Seryl-Arginine; Isolecyl-Tryptophanyl-Tyrosine; Leucyl-Alanyl-Arginine; Leucyl-Asparaginyl-Aspartate; Leucyl-Aspartyl-Lysine; Leucyl-Leucyl-Tryptophan; Leucyl-Proline; Leucyl-Prolyl-Arginine; Leucyl-Seryl-Tryptophan; Leucyl-Tryptophan; Leucyl-Tryptophanyl-Arginine; Leucyl-Tyrosyl-Tyrosine; Leucyl-Valine; Lysyl-Arginyl-Leucine; Lysyl-Cysteinyl-Histidine; Lysyl-Glutaminyl-Phenylalanine; Lysyl-Lysyl-Lysine; Lysyl-Phenylalanyl-Isoleucine; Lysyl-Tryptophanyl-Arginine; Lysyl-Tyrosyl-Isoleucine; Lysyl-Valyl-Phenylalanine; Lysyl-Valyl-Tryptophan; Methionyl-Arginyl-Leucine; Methionyl-Asparaginyl-Tyrosine; Methionyl-Glutaminyl-Tyrosine; Methionyl-Glycyl-Arginine; Methionyl-Histidyl-Lysine; Methionyl-Methionyl-Isoleucine; Methionyl-Phenylalanyl-Arginine; Methionyl-Tryptophanyl-Phenylalanine; Phenylalanyl-Asparaginyl-Methionine; Phenylalanyl-Aspartate; Phenylalanyl-Glutaminyl-Phenylalanine; Phenylalanyl-Leucine; Phenylalanyl-Leucyl-Aspartate; Phenylalanyl-Leucyl-Histidine; Phenylalanyl-Lysyl-Alanine; Phenylalanyl-Lysyl-Proline; Phenylalanyl-Phenylalanine; Phenylalanyl-Phenylalaninyl-Asparagine; Phenylalanyl-Phenylalaninyl-Threonine; Phenylalanyl-Prolyl-Arginine; Phenylalanyl-Seryl-Tryptophan; Phenylalanyl-Threonyl-Lysine; Phenylalanyl-Tryptophanyl-Leucine; Phenylalanyl-Tyrosine; Phenylalanyl-Tyrosinyl-Glutamine; Phenylalanyl-Tyrosinyl-Lysine; Prolyl-Arginyl-Aspartate; Prolyl-Arginyl-Cysteine; Prolyl-Asparaginyl-Cysteine; Prolyl-Cysteine; Prolyl-Glutaminyl-Proline; Prolyl-Glutamatsyl-Lysine; Prolyl-Histidine; Prolyl-Histidyl-Tyrosine; Prolyl-Leucyl-Arginine; Prolyl-Lysyl-Proline; Prolyl-Phenylalanine; Prolyl-Prolyl-Arginine; Prolyl-Prolyl-Proline; Prolyl-Tryptophanyl-Lysine; Prolyl-Tryptophanyl-Threonine; Prolyl-Valyl-Glutamine; Seryl-Arginyl-Alanine; Seryl-Arginyl-Tryptophan; Seryl-Cysteinyl-Arginine; Seryl-Glycyl-Glutamate; Seryl-Lysyl-Histidine; Seryl-Phenylalanyl-Lysine; Seryl-Tryptophanyl-Histidine; Threonyl-Arginyl-Tyrosine; Threonyl-Asparaginyl-Tyrosine; Threonyl-Glutaminyl-Glutamate; Threonyl-Glutaminyl-Tyrosine; Threonyl-Histidinyl-Histidine; Threonyl-Isoleucyl-Arginine; Threonyl-Methionyl-Arginine; Threonyl-Phenylalanyl-Arginine; Threonyl-Seryl-Arginine; Threonyl-Threonyl-Arginine; Threonyl-Tyrosyl-Methionine; Tryptophanyl-Alanyl-Proline; Tryptophanyl-Arginyl-Alanine; Tryptophanyl-Aspartyl-Aspartate.

Boundary reactions, extracellular, closed by default: Tryptophanyl-Glutaminyl-Glutamine; Tryptophanyl-Glutamyl-Glycine; Tryptophanyl-Glutamyl-Leucine; Tryptophanyl-Glutamyl-Proline; Tryptophanyl-Glutamyl-Tyrosine; Tryptophanyl-Glycyl-Leucine; Tryptophanyl-Glycyl-Phenylalanine; Tryptophanyl-Glycyl-Valine; Tryptophanyl-Histidyl-Methionine; Tryptophanyl-Isoleucyl-Lysine; Tryptophanyl-Isoleucyl-Tryptophan; Tryptophanyl-Leucyl-Valine; Tryptophanyl-Lysine; Tryptophanyl-Methionyl-Arginine; Tryptophanyl-Methionyl-Valine; Tryptophanyl-Phenylalanine; Tryptophanyl-Prolyl-Glycine; Tryptophanyl-Prolyl-Leucine; Tryptophanyl-Prolyl-Valine; Tryptophanyl-Seryl-Tyrosine; Tryptophanyl-Threonyl-Glutamate; Tryptophanyl-Threonyl-Isoleucine; Tryptophanyl-Threonyl-Tyrosine; Tryptophanyl-Tyrosyl-Glutamine; Tryptophanyl-Tyrosyl-Tyrosine; Tryptophanyl-Valyl-Aspartate; Tyrosyl-Alanine; Tyrosyl-Alaninyl-Phenylalanine; Tyrosyl-Arginyl-Glutamate; Tyrosyl-Arginyl-Serine; Tyrosyl-Aspartyl-Arginine; Tyrosyl-Cysteinyl-Glycine; Tyrosyl-Cysteinyl-Threonine; Tyrosyl-Glutamate; Tyrosyl-Leucyl-Arginine; Tyrosyl-Phenylalanyl-Tyrosine; Tyrosyl-Threonine; Tyrosyl-Tryptophanyl-Phenylalanine; Tyrosyl-Tyrosine; Tyrosyl-Valyl-Methionine; Valyl-Arginyl-Glycine; Valyl-Histidyl-Asparagine; Valyl-Leucyl-Phenylalanine; Valyl-Lysyl-Tyrosine; Valyl-Phenylalanyl-Arginine; Valyl-Prolyl-Tryptophan; Valyl-Seryl-Arginine; Valyl-Tryptophanyl-Phenylalanine; Valyl-Tryptophanyl-Valine; Valyl-Valine; Tryptophanyl-Glycyl-Aspartate; Hexanoate (N-C6:0); core 4; glcnac-alpha-1,4-core 1; de-Fuc form of PA6 (wo peptide linkage); cis-aconitate; O-methylhippurate; 5beta-cholestane-3alpha,7alpha,26-triol; 7alpha,12alpha-dihydroxycholest-4-en-3-one; Glycyl-Phenylalanine; D-glucarate; maltohexaose; 2-methylbutyrylglycine; 3-methylcrotonoylglycine; N-Acetyl-Tyrosine; Vanil-Lactate; N-Acetylvanilalanine; 2-Hydroxy-3-Methyl-Valerate; 2-Methyl-3-Hydroxy-Butyrate; 3-Methyl-Glutarate; Propionyl-Glycine; Mevalonate-Lactone; Tiglyl Glycine; Glutaconate; 3-Hydroxyisovaleric Acid; 5-Hydroxyhexanoic Acid; 7-Hydroxy-Octanoate; Ethylmalonic Acid; Hexanoyl-Glycine; Methyl-Succinate; Suberyl-Glycine; Trans,Cis,Cis-2,11,14-Eicosatrienoic Acid; isobutyrylglycine; succinate semialdehyde; cholesterol-ester-palm; 15-deoxy-prostaglandin J2; tryptamine; N-methylsalsolinol; apoB100; apoC2; apoC3; apoE; 4-S-Glutathionyl-5,6-Dihydroxyindoline; 5-S-Cysteinyldopamine; 6,7-dihydroxy-1,2,3,4-tetrahydroisoquinoline; 1,2-dehydrosalsolinol; GD2; GD1a; 5-S-Cysteinylglycine Dopa; 5-S-cysteinyldopa; Galactosyl Glucosyl Ceramide; GM1b; GD1b; GT1b; 3-Dehydrochenodeoxychollyc acid; 7oxo-3alpha-hydroxy-5beta-cholan-24-oic acid; 3-Dehydrocholic acid; 3oxo-7alpha,12alpha-Dihydroxy-5beta-cholan-24-oic acid; 3-dehydro-Deoxycholate; 3-dehydro-Lithocholate; Cholic acid-24glucuronide, CA-24G; Cholic acid 3-sulfate; Chenodeoxycholic acid-24glucuronide, CDCA-24G; Chenodeoxycholic acid-3glucuronide, CDCA-3G; Deoxycholic acid-24glucuronide, CDA-24G; Deoxycholic acid-3glucuronide, CDA-3G; Deoxycholic acid 3-sulfate; Glycocholic acid 3-sulfate; Glycochenodeoxycholic acid 3-sulfate; Glycodeoxycholic acid 3-sulfate; Glycoursodeoxycholic acid 3-sulfate; Hyocholic acid-24glucuronide, HCA-24G; Hyocholic acid-6glucuronide, HCA-6G; Hyodeoxycholic acid-24glucuronide, HDCA-24G; Hyodeoxycholic acid-6glucuronide, HDCA-6G; Hyocholic acid; gamma-Muricholate; Lithocholic acid-24glucuronide, CDCA-24G; Lithocholic acid-3glucuronide, CDCA-3G; Lithocholic acid 3-sulfate; Taurocholic acid 3-sulfate; Taurochenodeoxycholic acid 3-sulfate; Taurodeoxycholic acid 3-sulfate; Taurohyocholic acid; N-(3alpha,6alpha,7alpha-Trihydroxy-5beta-cholan-24-oyl)taurine; Tauroursodeoxycholic acid 3-sulfate; 12-HT or M-VI, 12-hydroxy tacrolimus; 13,31-O-Didesmethyl-tacrolimus; 13-O-desmethyl tacrolimus, 13-DMT or M-I; 1,4-Dihydroxy-midazolam; 13,15-O-didesmethyl tacrolimus; 15,31-O-Didesmethyl-tacrolimus; 15-DMT or M-III, 15-O-desmethyl tacrolimus; 1-hydroxy S-ibuprofen; 1-hydroxy S-ibuprofen-glucuronide; 1'-OH-midazolam-glucuronide; 1'-OH-midazolam; 2-hydroxy-atorvastatin-acid / ortho-hydroxy-atorvastatin acid; 2-hydroxy-atorvastatin-acyl-glucuronide; 2-hydroxy-atorvastatin-lactone / ortho-hydroxy-atorvastatin lactone; 2-hydroxy-atorvastatin-lactone-glucuronide; 2-hydroxy-R-ibuprofen; 2-hydroxy-S-ibuprofen; 2-hydroxy S-ibuprofen-glucuronide.

Boundary reactions, extracellular, closed by default: 31-DMT or M-II, 31-O-desmethyl tacrolimus; 3'-alpha,5'beta-dihydroxy-pravastatin / 3'-alpha5'beta6'beta-trihydroxy pravastatin; 3',5'-dihydrodiol-simvastatin-lactone form; 3-hydroxy R-ibuprofen; 3-hydroxy S-ibuprofen; 3-hydroxy S-ibuprofen-glucuronide; 3''-hydroxy-lovastatin acid form; 3'-hydroxy-simvastatin-acid form; 3-alpha-iso-pravastatin; 3-hydroxy-acetaminophen; 4-beta-OH-gliclazide; 4-hydroxy-atorvastatin-acid / para-hydroxy-atorvastatin acid; 4-hydroxy-atorvastatin-lactone / para-hydroxy-atorvastatin lactone; 4-OH-midazolam-glucuronide; 4-OH-midazolam; 3-keto-5,6,-dihydroxy-pravastatin; 5,6-epoxy-3-alpha-iso-pravastatin; 5-hydroxy-fluvastatin; 5-hydroxy-fluvastatin-glucuronide; 6-alpha-OH-gliclazide; 6-beta-OH-gliclazide; 6-beta-OH-gliclazide-glucuronide; 6'-beta-carboxy-simvastatin-acid form; 6-epipravastatin; 6'-beta-hydroxy-methyl-simvastatin-acid form; 6'-beta-hydroxy simvastatin acid; 6-hydroxy-fluvastatin; 6-hydroxy-fluvastatin-glucuronide; 7-alpha-OH-gliclazide; 7-beta-OH-gliclazide; 7-beta-OH-gliclazide-glucuronide; 7-hydroxy-3-alpha-iso-pravastatin; acetaminophen/paracetamol; Acetaminophen glucuronide; acetaminophen-glutathione-conjugate; AM19 (cyclosporine); AM1A4N (cyclosporine); AM1Ac (cyclosporine); AM1A (cyclosporine); AM1AL (cyclosporine); AM1c4N9 (cyclosporine); AM1c9 (cyclosporine); AM1c (cyclosporine); AM1c-glucuronide (cyclosporine); AM1 (cyclosporine); AM4N9 (cyclosporine); AM4N (cyclosporine); AM9 (cyclosporine); atorvastatin-acid; atorvastatin-lactone; R-carboxy ibuprofen; S-carboxy ibuprofen; S-carboxy ibuprofen glucuronide; carboxy-gliclazide; cerivastatin; cerivastatin-M1; cerivastatin-M23; cerivastatin-M24; cyclosporine; cyclosporine-sulphate; cysteine-conjugate-acetaminophen; deoxy-fluvastatin-dinor; N-desisopropyl-fluvastatin; dehydro-gliclazide; 31-O-Desmethyl,19-Hydroxy,37, 39-Epoxy-tacrolimus; fluvastatin; des-isopropyl-dihydro-fluvastatin-tetranor; des-isopropyl-dihydro-fluvastatin-tetranor-glucuronide; glucuronide-conjugate of 3-methoxy-acetaminophen; Gliclazide; glucuronide-thiomethyl-acetaminophen conjugate; ibuprofen-S; ibuprofen acyl glucuronide; Losartan-E3174/ losartan-M6; Losartan; Losartan-N1-glucuronide; Losartan-M1; Losartan-M2; Losartan-M4 (glucuronide derivative); Losartan-M5; Losartan-N2-glucuronide / Losartan-M7; Midazolam; Midazolam-glucuronide; acetaminophen-mercapturate-conjugate/N-acetyl-cysteine-acetaminophen; Methyl-hydroxy-gliclazide; N-desmethyl-rosuvastatin; acid metabolite of nifedipine; lactone form of nifedipine; Nitropyridine metabolite of nifedipine; hydroxy metabolite of nifedipine; oxypurinol-1-riboside; oxypurinol-7-riboside; des-isoproylpropionic-acid-fluvastatin; pitavastatin; pitavastatin-lactone; pitavastatin-M3; pravastatin glucuronide; rosuvastatin; rosuvastatin-5S-lactone; sulphate-conjugate-3-methoxy-acetaminophen; simvastatin lactone form; simvastatin dihydroxy acid form; sulphate-conjugate of thiomethyl-acetaminophen; sulphate-conjugate-acetaminophen; Tacrolimus; threo-isomer of fluvastain; trans-lactone-fluvastatin; Torasemide; Torasemide-M1; Torasemide-M3; Torasemide-M5; triol metabolite of pravastatin; thiomethyl-sulphoxide-acetaminophen-glucuronide; thiomethyl-sulphoxide-acetaminophen-sulphate; 1-alpha,25-dihydroxyvitamin D2; 1,2-diacylglycerol-chylomicron pool; fatty acid-chylomicron pool; 1-acylglycerol-chylomicron pool; 1,2-diacylglycerol-VLDL pool; fatty acid-VLDL pool; 1-acylglycerol-VLDL pool; fatty acid-uptake pool; (13Z)-octadecenoic acid; (7Z)-octadecenoic acid; (7Z)-tetradecenoic acid; 7-palmitoleic acid; 8,11-eicosadienoic acid; 9-heptadecylenic acid; carbonate; 20-hydroxy-arachidonate; N-formyl-L-glutamate; dehydrocholic acid; omega-muricholic acid; taurohyocholic acid; glycohyocholic acid; glycohyodeoxycholic acid; glycodehydrocholic acid; hyocholic acid; tauro-omega-muricholic acid; taurodehydrocholic acid; tauro-hyodeoxycholic acid.